Transport, periplasmatic in Cronobacter sakazakii 696 (part 1 of 2)
Subsystem of AGORA2 Cronobacter sakazakii 696, a genome-scale metabolic model of Cronobacter sakazakii 696, version 2.01. It holds 393 reactions.

- (S)-propane-1,2-diol [extracellular space] <=> (S)-propane-1,2-diol [periplasm]. (S)-propane-1,2-diol diffusion extracellular to periplasm, no gene assigned.
- (S)-propane-1,2-diol [periplasm] <=> (S)-propane-1,2-diol [cytosol]. S-Propane-1,2-diol facilitated transport, periplasmatic, no gene assigned.
- meso-2,6-Diaminoheptanedioate [extracellular space] <=> meso-2,6-Diaminoheptanedioate [periplasm]. meso-2,6-Diaminoheptanedioate diffusion extracellular to periplasm, no gene assigned.
- meso-2,6-Diaminoheptanedioate [periplasm] + H+ [periplasm] <=> meso-2,6-Diaminoheptanedioate [cytosol] + H+ [cytosol]. meso-2,6-Diaminoheptanedioate transport via proton symport, reversible, periplasmatic, no gene assigned.
- 2-Dehydro-3-deoxy-D-gluconate [extracellular space] <=> 2-Dehydro-3-deoxy-D-gluconate [periplasm]. 2-Dehydro-3-deoxy-D-gluconate diffusion extracellular to periplasm, no gene assigned.
- 2-Dehydro-3-deoxy-D-gluconate [periplasm] + H+ [periplasm] <=> 2-Dehydro-3-deoxy-D-gluconate [cytosol] + H+ [cytosol]. 2-dehydro-3-deoxy-D-gluconate transport via proton symport, reversible, periplasmatic, no gene assigned.
- 2-Hydroxyphenylacetate [extracellular space] <=> 2-Hydroxyphenylacetate [periplasm]. 2-Hydroxyphenylacetate diffusion extracellular to periplasm, no gene assigned.
- 2-Hydroxyphenylacetate [periplasm] + H+ [periplasm] <=> 2-Hydroxyphenylacetate [cytosol] + H+ [cytosol]. 2-Hydroxyphenylacetate transport in via proton symport reversible, periplasmatic, no gene assigned.
- 2-Oxobutanoate [extracellular space] <=> 2-Oxobutanoate [periplasm]. 2-Oxobutanoate diffusion extracellular to periplasm, no gene assigned.
- 2-Oxobutanoate [periplasm] + H+ [periplasm] <=> 2-Oxobutanoate [cytosol] + H+ [cytosol]. 2-Oxobutanoate transport via proton symport, reversible, periplasmatic, no gene assigned.
- 5-Aminosalicylic Acid (Mesalamine) [extracellular space] <=> 5-Aminosalicylic Acid (Mesalamine) [periplasm]. 5-aminosalicylic acid (Mesalamine) diffusion extracellular to periplasm, no gene assigned.
- 5-Aminosalicylic Acid (Mesalamine) [periplasm] <=> 5-Aminosalicylic Acid (Mesalamine) [cytosol]. 5-aminosalicylic acid permease, periplasmatic, no gene assigned.
- 5-Fluorouracil [extracellular space] <=> 5-Fluorouracil [periplasm]. 5-Fluorouracil diffusion extracellular to periplasm, no gene assigned.
- 5-Fluorouracil [periplasm] <=> 5-Fluorouracil [cytosol]. 5-Fluorouracil transport via Faciliated Diffusion, periplasmatic, no gene assigned.
- 7-Aminoclonazepam [extracellular space] <=> 7-Aminoclonazepam [periplasm]. 7-Aminoclonazepam diffusion extracellular to periplasm, no gene assigned.
- 7-Aminoclonazepam [periplasm] <=> 7-Aminoclonazepam [cytosol]. 7-Aminoclonazepam transport, reversible, hypothetical reaction, periplasmatic, no gene assigned.
- N-Acetyl-5-Aminosalicylic Acid [cytosol] <=> N-Acetyl-5-Aminosalicylic Acid [periplasm]. N-Acetyl-5-Aminosalicylic Acid permease, periplasmatic, no gene assigned.
- N-Acetyl-5-Aminosalicylic Acid [extracellular space] <=> N-Acetyl-5-Aminosalicylic Acid [periplasm]. N-Acetyl-5-Aminosalicylic Acid diffusion extracellular to periplasm, no gene assigned.
- Acetaldehyde [extracellular space] <=> Acetaldehyde [periplasm]. acetaldehyde diffusion extracellular to periplasm, no gene assigned.
- Acetaldehyde [periplasm] <=> Acetaldehyde [cytosol]. Acetaldehyde Reversible Transport, periplasmatic, no gene assigned.
- N-acetyl-D-glucosamine [extracellular space] <=> N-acetyl-D-glucosamine [periplasm]. N-acetyl-D-glucosamine diffusion extracellular to periplasm, no gene assigned.
- N-acetyl-D-glucosamine [periplasm] + H+ [periplasm] => N-acetyl-D-glucosamine [cytosol] + H+ [cytosol]. N-acetylglucosamine transport via proton symport irreversible, periplasmatic, no gene assigned.
- N-acetyl-D-glucosamine [periplasm] + Phosphoenolpyruvate [cytosol] => N-acetyl-D-glucosamine 6-phosphate(2-) [cytosol] + Pyruvate [cytosol]. N-Acetyl-D-glucosamine transport via PEP:Pyr PTS, periplasmatic, no gene assigned.
- H+ [periplasm] + Pyruvate [periplasm] <=> H+ [cytosol] + Pyruvate [cytosol]. Transport of Pyruvate Reversible via Proton Symport, periplasmatic, no gene assigned.
- N-Acetylisoniazid [cytosol] <=> N-Acetylisoniazid [periplasm]. N-Acetylisoniazid permease, periplasmatic, no gene assigned.
- N-Acetylisoniazid [extracellular space] <=> N-Acetylisoniazid [periplasm]. N-Acetylisoniazid diffusion extracellular to periplasm, no gene assigned.
- N-acetylneuraminate [extracellular space] <=> N-acetylneuraminate [periplasm]. N-acetylneuraminate diffusion extracellular to periplasm, no gene assigned.
- N-acetylneuraminate [periplasm] + ATP [cytosol] + H2O [cytosol] => N-acetylneuraminate [cytosol] + ADP [cytosol] + H+ [cytosol] + phosphate [cytosol]. N-acetylneuraminic acid uptake via ABC transporter, periplasmatic, no gene assigned.
- (R)-Acetoin [extracellular space] <=> (R)-Acetoin [periplasm]. (R)-Acetoin diffusion extracellular to periplasm, no gene assigned.
- (R)-Acetoin [periplasm] <=> (R)-Acetoin [cytosol]. R acetoin diffusion, periplasmatic, no gene assigned.
- Acetate [extracellular space] <=> Acetate [periplasm]. acetate diffusion extracellular to periplasm, no gene assigned.
- Acetate [periplasm] <=> Acetate [cytosol]. acetate transporter, periplasmatic, no gene assigned.
- Adenosine [extracellular space] <=> Adenosine [periplasm]. Adenosine diffusion extracellular to periplasm, no gene assigned.
- Adenosine [periplasm] + H+ [periplasm] <=> Adenosine [cytosol] + H+ [cytosol]. Adenosine Transport Cnt3, periplasmatic, no gene assigned.
- Adenosylcobalamin [extracellular space] <=> Adenosylcobalamin [periplasm]. Adenosylcobalamin diffusion extracellular to periplasm, no gene assigned.
- Adenosylcobalamin [periplasm] + ATP [cytosol] + H2O [cytosol] => Adenosylcobalamin [cytosol] + ADP [cytosol] + H+ [cytosol] + phosphate [cytosol]. Adenosylcobalamin transport via ABC system, periplasmatic, no gene assigned.
- 2-Oxoglutarate [extracellular space] <=> 2-Oxoglutarate [periplasm]. 2-Oxoglutarate diffusion extracellular to periplasm, no gene assigned.
- 2-Oxoglutarate [periplasm] + H+ [periplasm] <=> 2-Oxoglutarate [cytosol] + H+ [cytosol]. 2-oxoglutarate reversible transport via symport, periplasmatic, no gene assigned.
- L-alanyl-L-aspartate [extracellular space] <=> L-alanyl-L-aspartate [periplasm]. L-alanyl-L-aspartate diffusion extracellular to periplasm, no gene assigned.
- L-alanyl-L-aspartate [periplasm] + ATP [cytosol] + H2O [cytosol] => ADP [cytosol] + L-alanyl-L-aspartate [cytosol] + H+ [cytosol] + phosphate [cytosol]. L-alanyl-L-aspartate transport via ABC system, periplasmatic, no gene assigned.
- L-alanyl-L-glutamine [extracellular space] <=> L-alanyl-L-glutamine [periplasm]. L-alanyl-L-glutamine diffusion extracellular to periplasm, no gene assigned.
- L-alanyl-L-glutamine [periplasm] + ATP [cytosol] + H2O [cytosol] => ADP [cytosol] + L-alanyl-L-glutamine [cytosol] + H+ [cytosol] + phosphate [cytosol]. L-alanyl-L-glutamine transport via ABC system, periplasmatic, no gene assigned.
- L-alanyl-L-glutamate [extracellular space] <=> L-alanyl-L-glutamate [periplasm]. L-alanyl-L-glutamate diffusion extracellular to periplasm, no gene assigned.
- L-alanyl-L-glutamate [periplasm] + ATP [cytosol] + H2O [cytosol] => ADP [cytosol] + L-alanyl-L-glutamate [cytosol] + H+ [cytosol] + phosphate [cytosol]. L-alanyl-L-glutamate transport via ABC system, periplasmatic, no gene assigned.
- L-alanylglycine [extracellular space] <=> L-alanylglycine [periplasm]. L-alanylglycine diffusion extracellular to periplasm, no gene assigned.
- L-alanylglycine [periplasm] + ATP [cytosol] + H2O [cytosol] => ADP [cytosol] + L-alanylglycine [cytosol] + H+ [cytosol] + phosphate [cytosol]. L-alanylglycine transport via ABC system, periplasmatic, no gene assigned.
- L-alanyl-L-histidine [extracellular space] <=> L-alanyl-L-histidine [periplasm]. L-alanyl-L-histidine diffusion extracellular to periplasm, no gene assigned.
- L-alanyl-L-histidine [periplasm] + ATP [cytosol] + H2O [cytosol] => ADP [cytosol] + L-alanyl-L-histidine [cytosol] + H+ [cytosol] + phosphate [cytosol]. L-alanyl-L-histidine transport via ABC system, periplasmatic, no gene assigned.
- L-alanyl-L-leucine [extracellular space] <=> L-alanyl-L-leucine [periplasm]. L-alanyl-L-leucine diffusion extracellular to periplasm, no gene assigned.
- L-alanyl-L-leucine [periplasm] + ATP [cytosol] + H2O [cytosol] => ADP [cytosol] + L-alanyl-L-leucine [cytosol] + H+ [cytosol] + phosphate [cytosol]. L-alanyl-L-leucine transport via ABC system, periplasmatic, no gene assigned.
- L-alanyl-L-threonine [extracellular space] <=> L-alanyl-L-threonine [periplasm]. L-alanyl-L-threonine diffusion extracellular to periplasm, no gene assigned.
- L-alanyl-L-threonine [periplasm] + ATP [cytosol] + H2O [cytosol] => ADP [cytosol] + L-alanyl-L-threonine [cytosol] + H+ [cytosol] + phosphate [cytosol]. L-alanyl-L-threonine transport via ABC system, periplasmatic, no gene assigned.
- D-alanine [extracellular space] <=> D-alanine [periplasm]. D-alanine diffusion extracellular to periplasm, no gene assigned.
- D-alanine [periplasm] + H+ [periplasm] <=> D-alanine [cytosol] + H+ [cytosol]. D-Alanine Transport via Proton Symport, periplasmatic, no gene assigned.
- L-alanine [extracellular space] <=> L-alanine [periplasm]. L-alanine diffusion extracellular to periplasm, no gene assigned.
- L-alanine [periplasm] + H+ [periplasm] <=> L-alanine [cytosol] + H+ [cytosol]. L-Alanine Reversible Transport via Proton Symport, periplasmatic, no gene assigned.
- 7-Amino Nitrozepam [extracellular space] <=> 7-Amino Nitrozepam [periplasm]. 7-Amino Nitrozepam diffusion extracellular to periplasm, no gene assigned.
- 7-Amino Nitrozepam [periplasm] <=> 7-Amino Nitrozepam [cytosol]. 7-Amino Nitrozepam transport, reversible, hypothetical reaction, periplasmatic, no gene assigned.
- Arabinotriose [extracellular space] <=> Arabinotriose [periplasm]. Arabinotriose diffusion extracellular to periplasm, no gene assigned.
- L-arabinose [extracellular space] <=> L-arabinose [periplasm]. L-arabinose diffusion extracellular to periplasm, no gene assigned.
- L-arabinose [periplasm] + ATP [cytosol] + H2O [cytosol] => ADP [cytosol] + L-arabinose [cytosol] + H+ [cytosol] + phosphate [cytosol]. L-arabinose transport via ABC system, periplasmatic (EC 3.6.3.17), no gene assigned.
- L-arabinose [periplasm] + H+ [periplasm] <=> L-arabinose [cytosol] + H+ [cytosol]. L-arabinose transport via proton symport, periplasmatic, no gene assigned.
- Arbutin [extracellular space] <=> Arbutin [periplasm]. Arbutin diffusion extracellular to periplasm, no gene assigned.
- Arbutin [periplasm] + Phosphoenolpyruvate [cytosol] => Arbutin 6-phosphate [cytosol] + Pyruvate [cytosol]. arbutin transport via PEP:Pyr PTS, periplasmatic, no gene assigned.
- L-arginine [extracellular space] <=> L-arginine [periplasm]. L-arginine diffusion extracellular to periplasm, no gene assigned.
- L-arginine [periplasm] + ATP [cytosol] + H2O [cytosol] => ADP [cytosol] + L-arginine [cytosol] + H+ [cytosol] + phosphate [cytosol]. L-arginine transport via ABC system, periplasmatic (EC 3.6.3.21), no gene assigned.
- L-arginine [periplasm] + Ornithine [cytosol] <=> L-arginine [cytosol] + Ornithine [periplasm]. Y+Lat2 Utilized Transport, periplasmatic, no gene assigned.
- ATP [cytosol] + H2O [cytosol] + Ornithine [periplasm] => ADP [cytosol] + H+ [cytosol] + Ornithine [cytosol] + phosphate [cytosol]. ornithine transport via ABC system, periplasmatic (EC 3.6.3.21), no gene assigned.
- Ornithine [cytosol] + Putrescine [periplasm] <=> Ornithine [periplasm] + Putrescine [cytosol]. putrescine/ornithine antiporter, periplasmatic, no gene assigned.
- Ornithine [extracellular space] <=> Ornithine [periplasm]. Ornithine diffusion extracellular to periplasm, no gene assigned.
- L-asparagine [extracellular space] <=> L-asparagine [periplasm]. L-asparagine diffusion extracellular to periplasm, no gene assigned.
- L-asparagine [periplasm] + H+ [periplasm] <=> L-asparagine [cytosol] + H+ [cytosol]. L-asparagine reversible transport via proton symport, periplasmatic, no gene assigned.
- arsenite [extracellular space] <=> arsenite [periplasm]. arsenite diffusion extracellular to periplasm, no gene assigned.
- arsenite [periplasm] <=> arsenite [cytosol]. arsenite transport via diffusion, periplasmatic, no gene assigned.
- arsenate [extracellular space] <=> arsenate [periplasm]. arsenate diffusion extracellular to periplasm, no gene assigned.
- arsenate [periplasm] <=> arsenate [cytosol]. Arsenate transport via permease, periplasmatic, no gene assigned.
- L-aspartate [extracellular space] <=> L-aspartate [periplasm]. L-aspartate diffusion extracellular to periplasm, no gene assigned.
- L-aspartate [periplasm] + ATP [cytosol] + H2O [cytosol] => ADP [cytosol] + L-aspartate [cytosol] + H+ [cytosol] + phosphate [cytosol]. L-aspartate transport via ABC system, periplasmatic (EC 3.6.3.21), no gene assigned.
- L-aspartate [periplasm] + H+ [periplasm] <=> L-aspartate [cytosol] + H+ [cytosol]. L-aspartate reversible transport via proton symport, periplasmatic, no gene assigned.
- L-aspartate [periplasm] + 2 H+ [periplasm] => L-aspartate [cytosol] + 2 H+ [cytosol]. Aspartate transport via proton symport (2 H) irreversible, periplasmatic, no gene assigned.
- butanesulfonate [extracellular space] <=> butanesulfonate [periplasm]. butanesulfonate diffusion extracellular to periplasm, no gene assigned.
- ATP [cytosol] + butanesulfonate [periplasm] + H2O [cytosol] => ADP [cytosol] + butanesulfonate [cytosol] + H+ [cytosol] + phosphate [cytosol]. butanesulfonate transport via ABC system, periplasmatic, no gene assigned.
- chenodeoxycholate [extracellular space] <=> chenodeoxycholate [periplasm]. chenodeoxycholate diffusion extracellular to periplasm, no gene assigned.
- calcium(2+) [extracellular space] <=> calcium(2+) [periplasm]. calcium(2+) diffusion extracellular to periplasm (EC 3.6.3.8), no gene assigned.
- calcium(2+) [periplasm] + H+ [cytosol] => calcium(2+) [cytosol] + H+ [periplasm]. Calcium transport via proton antiport, irreversible, periplasmatic, no gene assigned.
- Cob(I)alamin [extracellular space] <=> Cob(I)alamin [periplasm]. Cob(I)alamin diffusion extracellular to periplasm, no gene assigned.
- ATP [cytosol] + Cob(I)alamin [periplasm] + H2O [cytosol] => ADP [cytosol] + Cob(I)alamin [cytosol] + H+ [cytosol] + phosphate [cytosol]. Cob(1)alamin transport via ABC system, periplasmatic (EC 3.6.3.33), no gene assigned.
- Cob(II)alamin [extracellular space] <=> Cob(II)alamin [periplasm]. Cob(II)alamin diffusion extracellular to periplasm, no gene assigned.
- ATP [cytosol] + Cob(II)alamin [periplasm] + H2O [cytosol] => ADP [cytosol] + Cob(II)alamin [cytosol] + H+ [cytosol] + phosphate [cytosol]. Cob(II)alamin transport via ABC system, periplasmatic, no gene assigned.
- ATP [cytosol] + Cadmium [cytosol] + H2O [cytosol] => ADP [cytosol] + Cadmium [periplasm] + H+ [cytosol] + phosphate [cytosol]. cadmium transport out via ABC system, periplasmatic, no gene assigned.
- Cadmium [cytosol] + H+ [periplasm] + potassium [periplasm] <=> Cadmium [periplasm] + H+ [cytosol] + potassium [cytosol]. cadmium transport out via antiport, reversible, periplasmatic, no gene assigned.
- Cadmium [extracellular space] <=> Cadmium [periplasm]. Cadmium diffusion extracellular to periplasm, no gene assigned.
- potassium [periplasm] <=> potassium [cytosol]. potassium transport via uniport reversible (facilitated diffusion), periplasmatic, no gene assigned.
- H+ [periplasm] + potassium [cytosol] => H+ [cytosol] + potassium [periplasm]. potassium proton antiporter irreversible, periplasmatic, no gene assigned.
- potassium [extracellular space] <=> potassium [periplasm]. potassium diffusion extracellular to periplasm, no gene assigned.
- H+ [periplasm] + potassium [periplasm] + Zinc [cytosol] <=> H+ [cytosol] + potassium [cytosol] + Zinc [periplasm]. ZN2t4, periplasmatic, no gene assigned.
- Zinc [extracellular space] <=> Zinc [periplasm]. Zinc diffusion extracellular to periplasm, no gene assigned.
- ATP [cytosol] + H2O [cytosol] + Zinc [periplasm] => ADP [cytosol] + H+ [cytosol] + phosphate [cytosol] + Zinc [cytosol]. zinc transport via ABC system, periplasmatic (EC 3.6.3.5), no gene assigned.
- cellobiose [extracellular space] <=> cellobiose [periplasm]. cellobiose diffusion extracellular to periplasm, no gene assigned.
- cellobiose [periplasm] + Phosphoenolpyruvate [cytosol] => 6-Phospho-beta-D-glucosyl-(1,4)-D-glucose [cytosol] + Pyruvate [cytosol]. cellobiose transport via PEPPyr PTS, periplasmatic, no gene assigned.
- L-cysteinylglycine [extracellular space] <=> L-cysteinylglycine [periplasm]. L-cysteinylglycine diffusion extracellular to periplasm, no gene assigned.
- ATP [cytosol] + L-cysteinylglycine [periplasm] + H2O [cytosol] => ADP [cytosol] + L-cysteinylglycine [cytosol] + H+ [cytosol] + phosphate [cytosol]. L-cysteinylglycine transport via ABC system, periplasmatic, no gene assigned.
- Chloramphenicol [extracellular space] <=> Chloramphenicol [periplasm]. Chloramphenicol diffusion extracellular to periplasm, no gene assigned.
- Chloramphenicol [periplasm] <=> Chloramphenicol [cytosol]. Chloramphenicol transport, reversible, hypothetical reaction, periplasmatic, no gene assigned.
- Cholate [extracellular space] <=> Cholate [periplasm]. Cholate diffusion extracellular to periplasm, no gene assigned.
- Chloride [extracellular space] <=> Chloride [periplasm]. Chloride diffusion extracellular to periplasm, no gene assigned.
- Chloride [periplasm] <=> Chloride [cytosol]. Major Facilitator(MFS) TCDB:2.A.1.14.6, periplasmatic, no gene assigned.
- CO2 [extracellular space] <=> CO2 [periplasm]. carbon dioxide diffusion extracellular to periplasm, no gene assigned.
- CO2 [periplasm] <=> CO2 [cytosol]. CO2 Transporter via Diffusion, periplasmatic, no gene assigned.
- Co2+ [extracellular space] <=> Co2+ [periplasm]. Co2+ diffusion extracellular to periplasm, no gene assigned.
- Co2+ [cytosol] <=> Co2+ [periplasm]. cobalt transport in/out via permease (no H+), periplasmatic, no gene assigned.
- cytosine [extracellular space] <=> cytosine [periplasm]. cytosine diffusion extracellular to periplasm, no gene assigned.
- cytosine [periplasm] + H+ [periplasm] <=> cytosine [cytosol] + H+ [cytosol]. cytosine transport inout via proton symporter, periplasmatic, no gene assigned.
- Cu2+ [extracellular space] <=> Cu2+ [periplasm]. Cu2+ diffusion extracellular to periplasm, no gene assigned.
- ATP [cytosol] + Cu2+ [periplasm] + H2O [cytosol] => ADP [cytosol] + Cu2+ [cytosol] + H+ [cytosol] + phosphate [cytosol]. Copper transport via ABC system, periplasmatic, no gene assigned.
- ATP [cytosol] + Cu2+ [cytosol] + H2O [cytosol] => ADP [cytosol] + Cu2+ [periplasm] + H+ [cytosol] + phosphate [cytosol]. Copper export via ATPase, periplasmatic, no gene assigned.
- Clonazepam [extracellular space] <=> Clonazepam [periplasm]. Clonazepam diffusion extracellular to periplasm, no gene assigned.
- Clonazepam [periplasm] <=> Clonazepam [cytosol]. Clonazepam transport, reversible, hypothetical reaction, periplasmatic, no gene assigned.
- Diacetyl [cytosol] + H+ [periplasm] => Diacetyl [periplasm] + H+ [cytosol]. diacetyl transport out via proton antiport, periplasmatic, no gene assigned.
- Diacetyl [extracellular space] <=> Diacetyl [periplasm]. Diacetyl diffusion extracellular to periplasm, no gene assigned.
- deoxycholic acid [extracellular space] <=> deoxycholic acid [periplasm]. deoxycholic acid diffusion extracellular to periplasm, no gene assigned.
- Gemcitabine [extracellular space] <=> Gemcitabine [periplasm]. Gemcitabine diffusion extracellular to periplasm, no gene assigned.
- Gemcitabine + H2O + H+ => 2,2-Difluorodeoxyuridine + Ammonium in the periplasm. Cytidine Deaminase (Gemcitabine), periplasmatic, no gene assigned.
- 2,2-Difluorodeoxyuridine [extracellular space] <=> 2,2-Difluorodeoxyuridine [periplasm]. 2,2-Difluorodeoxyuridine diffusion extracellular to periplasm, no gene assigned.
- glycochenodeoxycholate [extracellular space] <=> glycochenodeoxycholate [periplasm]. glycochenodeoxycholate diffusion extracellular to periplasm, no gene assigned.
- 2-deoxy-D-ribose [extracellular space] <=> 2-deoxy-D-ribose [periplasm]. 2-deoxy-D-ribose diffusion extracellular to periplasm, no gene assigned.
- ATP [cytosol] + 2-deoxy-D-ribose [periplasm] + H2O [cytosol] => ADP [cytosol] + 2-deoxy-D-ribose [cytosol] + H+ [cytosol] + phosphate [cytosol]. Deoxyribose transport via ABC system, periplasmatic, no gene assigned.
- ethanesulfonate [extracellular space] <=> ethanesulfonate [periplasm]. ethanesulfonate diffusion extracellular to periplasm, no gene assigned.
- ATP [cytosol] + ethanesulfonate [periplasm] + H2O [cytosol] => ADP [cytosol] + ethanesulfonate [cytosol] + H+ [cytosol] + phosphate [cytosol]. ethanesulfonate transport via ABC system, periplasmatic, no gene assigned.
- Ethanol [extracellular space] <=> Ethanol [periplasm]. ethanol diffusion extracellular to periplasm, no gene assigned.
- Ethanol [periplasm] + H+ [periplasm] <=> Ethanol [cytosol] + H+ [cytosol]. ethanol reversible transport via proton symport, periplasmatic, no gene assigned.
- 5-Fluorocytosine [extracellular space] <=> 5-Fluorocytosine [periplasm]. 5-Fluorocytosine diffusion extracellular to periplasm, no gene assigned.
- 5-Fluorocytosine [periplasm] <=> 5-Fluorocytosine [cytosol]. 5-fluorocytosine transport via Faciliated Diffusion, periplasmatic, no gene assigned.
- Fe3+ [extracellular space] <=> Fe3+ [periplasm]. Fe3+ diffusion extracellular to periplasm, no gene assigned.
- ATP [cytosol] + Fe3+ [periplasm] + H2O [cytosol] => ADP [cytosol] + Fe3+ [cytosol] + H+ [cytosol] + phosphate [cytosol]. iron (III) transport via ABC system, periplasmatic (EC 3.6.3.30), no gene assigned.
- Ferrichrome [extracellular space] <=> Ferrichrome [periplasm]. Ferrichrome diffusion extracellular to periplasm, no gene assigned.
- ATP [cytosol] + Ferrichrome [periplasm] + H2O [cytosol] => ADP [cytosol] + Ferrichrome [cytosol] + H+ [cytosol] + phosphate [cytosol]. Ferrichrome transport via ABC module, periplasmatic (EC 3.6.3.34), no gene assigned.
- Folate [extracellular space] <=> Folate [periplasm]. Folate diffusion extracellular to periplasm, no gene assigned.
- Folate [periplasm] + H+ [periplasm] <=> Folate [cytosol] + H+ [cytosol]. FOLt, periplasmatic, no gene assigned.
- Formate [extracellular space] <=> Formate [periplasm]. Formate diffusion extracellular to periplasm, no gene assigned.
- Formate [periplasm] + H+ [periplasm] <=> Formate [cytosol] + H+ [cytosol]. formate transport in via proton symport, periplasmatic, no gene assigned.
- D-Fructose [extracellular space] <=> D-Fructose [periplasm]. D-Fructose diffusion extracellular to periplasm, no gene assigned.
- D-Fructose [periplasm] + Phosphoenolpyruvate [cytosol] => D-Fructose 1-phosphate [cytosol] + Pyruvate [cytosol]. D-fructose transport via PEP:Pyr PTS, periplasmatic, no gene assigned.
- D-Fructose [periplasm] <=> D-Fructose [cytosol]. Transport of D-Fructose via Uniport, periplasmatic, no gene assigned.
- Fumarate [extracellular space] <=> Fumarate [periplasm]. Fumarate diffusion extracellular to periplasm, no gene assigned.
- Fumarate [periplasm] + 2 H+ [periplasm] => Fumarate [cytosol] + 2 H+ [cytosol]. Fumarate transport via proton symport (2 H), periplasmatic, no gene assigned.
- Fumarate [periplasm] + H+ [periplasm] <=> Fumarate [cytosol] + H+ [cytosol]. fumarate reversible transport via symport, periplasmatic, no gene assigned.
- D-Galactonate [extracellular space] <=> D-Galactonate [periplasm]. D-Galactonate diffusion extracellular to periplasm, no gene assigned.
- D-Galactonate [periplasm] + H+ [periplasm] <=> D-Galactonate [cytosol] + H+ [cytosol]. D-galactonate transport via proton symport, reversible, periplasmatic, no gene assigned.
- galactitol [extracellular space] <=> galactitol [periplasm]. galactitol diffusion extracellular to periplasm, no gene assigned.
- galactitol [periplasm] + Phosphoenolpyruvate [cytosol] => Galactitol 1-phosphate [cytosol] + Pyruvate [cytosol]. Galactitol transport via PEP:Pyr PTS, periplasmatic, no gene assigned.
- D-Galacturonate [cytosol] + H+ [cytosol] <=> D-Galacturonate [periplasm] + H+ [periplasm]. galacturonate transport in via proton symport, periplasmatic, no gene assigned.
- D-Galacturonate [extracellular space] <=> D-Galacturonate [periplasm]. D-Galacturonate diffusion extracellular to periplasm, no gene assigned.
- D-Galactose [extracellular space] <=> D-Galactose [periplasm]. D-Galactose diffusion extracellular to periplasm, no gene assigned.
- ATP [cytosol] + D-Galactose [periplasm] + H2O [cytosol] => ADP [cytosol] + D-Galactose [cytosol] + H+ [cytosol] + phosphate [cytosol]. D-galactose transport via ABC system, periplasmatic (EC 3.6.3.17), no gene assigned.
- D-Galactose [periplasm] <=> D-Galactose [cytosol]. Galactose Transport (Uniport), periplasmatic, no gene assigned.
- D-Galactose [periplasm] + 2 H+ [periplasm] => D-Galactose [cytosol] + 2 H+ [cytosol]. D-Galactose Transport via Proton Symport, periplasmatic, no gene assigned.
- D-Glucosamine [extracellular space] <=> D-Glucosamine [periplasm]. D-Glucosamine diffusion extracellular to periplasm, no gene assigned.
- D-Glucosamine [periplasm] + Phosphoenolpyruvate [cytosol] => D-Glucosamine 6-phosphate [cytosol] + Pyruvate [cytosol]. D-glucosamine transport via PEP:Pyr PTS, periplasmatic, no gene assigned.
- D-Glucosamine [periplasm] + H+ [periplasm] <=> D-Glucosamine [cytosol] + H+ [cytosol]. glucosamine transport (proton symport), periplasmatic, no gene assigned.
- glycolaldehyde [extracellular space] <=> glycolaldehyde [periplasm]. glycolaldehyde diffusion extracellular to periplasm, no gene assigned.
- glycolaldehyde [periplasm] <=> glycolaldehyde [cytosol]. Glycoaldehydye reversible transport, periplasmatic, no gene assigned.
- glycocholate [extracellular space] <=> glycocholate [periplasm]. Glycocholate diffusion extracellular to periplasm, no gene assigned.
- D-gluconate [extracellular space] <=> D-gluconate [periplasm]. D-gluconate diffusion extracellular to periplasm, no gene assigned.
- D-gluconate [periplasm] + H+ [periplasm] <=> D-gluconate [cytosol] + H+ [cytosol]. D-gluconate transport via proton symport, reversible, periplasmatic, no gene assigned.
- D-glucuronate [extracellular space] <=> D-glucuronate [periplasm]. D-glucuronate diffusion extracellular to periplasm, no gene assigned.
- D-glucuronate [periplasm] + H+ [periplasm] <=> D-glucuronate [cytosol] + H+ [cytosol]. glucuronate transport in via proton symport, periplasmatic, no gene assigned.
- D-glucose [extracellular space] <=> D-glucose [periplasm]. D-glucose diffusion extracellular to periplasm, no gene assigned.
- ATP [cytosol] + D-glucose [periplasm] + H2O [cytosol] => ADP [cytosol] + D-glucose [cytosol] + H+ [cytosol] + phosphate [cytosol]. D-glucose transport via ABC system, periplasmatic (EC 3.6.3.17), no gene assigned.
- D-glucose [periplasm] + Phosphoenolpyruvate [cytosol] => D-Glucose 6-phosphate [cytosol] + Pyruvate [cytosol]. D-glucose transport via PEP:Pyr PTS, periplasmatic, no gene assigned.
- L-glutamine [extracellular space] <=> L-glutamine [periplasm]. L-glutamine diffusion extracellular to periplasm, no gene assigned.
- ATP [cytosol] + L-glutamine [periplasm] + H2O [cytosol] => ADP [cytosol] + L-glutamine [cytosol] + H+ [cytosol] + phosphate [cytosol]. L-glutamine transport via ABC system, periplasmatic (EC 3.6.3.21), no gene assigned.
- L-glutamate [extracellular space] <=> L-glutamate [periplasm]. L-glutamate diffusion extracellular to periplasm, no gene assigned.
- ATP [cytosol] + L-glutamate [periplasm] + H2O [cytosol] => ADP [cytosol] + L-glutamate [cytosol] + H+ [cytosol] + phosphate [cytosol]. L-glutamate transport via ABC system, periplasmatic (EC 3.6.3.21), no gene assigned.
- L-glutamate [periplasm] + H+ [periplasm] <=> L-glutamate [cytosol] + H+ [cytosol]. L-glutamate transport via proton symport, reversible, periplasmatic, no gene assigned.
- Glycyl-L-asparagine [extracellular space] <=> Glycyl-L-asparagine [periplasm]. Glycyl-L-asparagine diffusion extracellular to periplasm, no gene assigned.
- ATP [cytosol] + Glycyl-L-asparagine [periplasm] + H2O [cytosol] => ADP [cytosol] + Glycyl-L-asparagine [cytosol] + H+ [cytosol] + phosphate [cytosol]. Glycyl-L-asparagine transport via ABC system, periplasmatic, no gene assigned.
- Glycyl-L-aspartate [extracellular space] <=> Glycyl-L-aspartate [periplasm]. Glycyl-L-aspartate diffusion extracellular to periplasm, no gene assigned.
- ATP [cytosol] + Glycyl-L-aspartate [periplasm] + H2O [cytosol] => ADP [cytosol] + Glycyl-L-aspartate [cytosol] + H+ [cytosol] + phosphate [cytosol]. Glycyl-L-aspartate transport via ABC system, periplasmatic, no gene assigned.
- glycine betaine [extracellular space] <=> glycine betaine [periplasm]. glycine betaine diffusion extracellular to periplasm, no gene assigned.
- ATP [cytosol] + glycine betaine [periplasm] + H2O [cytosol] => ADP [cytosol] + glycine betaine [cytosol] + H+ [cytosol] + phosphate [cytosol]. Glycine betaine transport via ABC system, periplasmatic, no gene assigned.
- Glycerol 3-phosphate [extracellular space] <=> Glycerol 3-phosphate [periplasm]. Glycerol 3-phosphate diffusion extracellular to periplasm, no gene assigned.
- ATP [cytosol] + Glycerol 3-phosphate [periplasm] + H2O [cytosol] => ADP [cytosol] + Glycerol 3-phosphate [cytosol] + H+ [cytosol] + phosphate [cytosol]. sn-Glycerol 3-phosphate transport via ABC system, periplasmatic (EC 3.6.3.20), no gene assigned.
- Gly-Cys [extracellular space] <=> Gly-Cys [periplasm]. Gly-Cys diffusion extracellular to periplasm, no gene assigned.
- ATP [cytosol] + Gly-Cys [periplasm] + H2O [cytosol] => ADP [cytosol] + Gly-Cys [cytosol] + H+ [cytosol] + phosphate [cytosol]. Gly-Cys ABC transporter, periplasmatic, no gene assigned.
- Glycerol [extracellular space] <=> Glycerol [periplasm]. Glycerol diffusion extracellular to periplasm, no gene assigned.
- Glycerol [cytosol] <=> Glycerol [periplasm]. Glycerol Transport via Channel, periplasmatic, no gene assigned.
- Glycyl-L-glutamine [extracellular space] <=> Glycyl-L-glutamine [periplasm]. Glycyl-L-glutamine diffusion extracellular to periplasm, no gene assigned.
- ATP [cytosol] + Glycyl-L-glutamine [periplasm] + H2O [cytosol] => ADP [cytosol] + Glycyl-L-glutamine [cytosol] + H+ [cytosol] + phosphate [cytosol]. Glycyl-L-glutamine transport via ABC system, periplasmatic, no gene assigned.
- Glycyl-L-glutamate [extracellular space] <=> Glycyl-L-glutamate [periplasm]. Glycyl-L-glutamate diffusion extracellular to periplasm, no gene assigned.
- ATP [cytosol] + Glycyl-L-glutamate [periplasm] + H2O [cytosol] => ADP [cytosol] + Glycyl-L-glutamate [cytosol] + H+ [cytosol] + phosphate [cytosol]. Glycyl-L-glutamate transport via ABC system, periplasmatic, no gene assigned.
- Glycylleucine [extracellular space] <=> Glycylleucine [periplasm]. Glycylleucine diffusion extracellular to periplasm, no gene assigned.
- Glycylleucine [periplasm] + H+ [periplasm] => Glycylleucine [cytosol] + H+ [cytosol]. Transport of Glycylleucine by the Apical Pept1 Amino Acid Transporters, periplasmatic, no gene assigned.
- Glycyl-L-methionine [extracellular space] <=> Glycyl-L-methionine [periplasm]. Glycyl-L-methionine diffusion extracellular to periplasm, no gene assigned.
- ATP [cytosol] + Glycyl-L-methionine [periplasm] + H2O [cytosol] => ADP [cytosol] + Glycyl-L-methionine [cytosol] + H+ [cytosol] + phosphate [cytosol]. Glycyl-L-methionine transport via ABC system, periplasmatic, no gene assigned.
- Glycylphenylalanine [extracellular space] <=> Glycylphenylalanine [periplasm]. Glycylphenylalanine diffusion extracellular to periplasm, no gene assigned.